One subsystem of Gut microbiome atlas model msp_0025, a genome-scale metabolic model of Akkermansia muciniphila (metagenomic species pangenome msp_0025): 3 reactions.
The model file names no subsystems; reactions are grouped by the subsystem or pathway that their identifiers have in BiGG, VMH, KEGG or MetaCyc, so a group may be only a fragment of its pathway.

reaction | equation | compartment | EC | gene rule | PMID
L-Ascorbate:oxygen oxidoreductase | O2 + 2 L-Ascorbate + 2 H+ → 2 H2O + 2 Dehydroascorbate | cytosol | 1.10.3.3 | - | -
rxn07486 | L-Ascorbate + H+ + Protein N-pros-phosphohistidine → Protein histidine + L-Ascorbate 6-phosphate | cytosol | 2.7.1.69 | - | -
rxn07489 | H2O + L-Galactose 1-phosphate → Phosphate + H+ + L-Galactose | cytosol | 3.1.3.- | - | -

Subsystem: Ascorbate and aldarate metabolism